One subsystem of output_orthofinder_from_ec042 (PaulineGHG/aucomana), a genome-scale metabolic model of an organism or community that the file does not name: 3 reactions and 3 genes.

1. putative glycerol-3-phosphate cytidylyltransferase
   sn-glycerol 3-phosphate + CTP + H+ -> CDP-glycerol + diphosphate  (cytosol)
   Genes: ECIAI1_3199

2. undecaprenyl-phosphate alpha-N-acetylglucosaminyltransferase
   UDP-N-acetyl-α-D-glucosamine + di-trans,octa-cis-undecaprenyl phosphate -> α-D-GlcNAc-PP-Und + UMP  (cytosol)
   Genes: ECIAI1_3971

3. UDP-N-acetyl-D-glucosamine 2-epimerase
   UDP-N-acetyl-α-D-glucosamine <-> UDP-N-acetyl-α-D-mannosamine  (cytosol)
   Genes: ECIAI1_3973

Genes: ECIAI1_3199, ECIAI1_3971, ECIAI1_3973

Subsystem: poly(ribitol phosphate) wall teichoic acid biosynthesis II (S. aureus)